One subsystem of Gut microbiome atlas model msp_0016, a genome-scale metabolic model of Bacteroides plebeius (metagenomic species pangenome msp_0016): 28 reactions.
The model file names no subsystems; reactions are grouped by the subsystem or pathway that their identifiers have in BiGG, VMH, KEGG or MetaCyc, so a group may be only a fragment of its pathway.

reaction | equation | compartment | EC | gene rule | PMID
Succinyl-CoA:glycine C-succinyl-transferase(decarboxylating) | CoA + L-2-Amino-acetoacetate => Acetyl-CoA + Glycine | cytosol | 2.3.1.29, 2.3.1.37 | - | -
Glycine:2-oxoglutarate aminotransferase | 2-Oxoglutarate + Glycine <=> L-Glutamate + Glyoxalate | cytosol | 2.6.1.4 | - | -
3-Phosphoserine:2-oxoglutarate aminotransferase | 2-Oxoglutarate + phosphoserine <=> L-Glutamate + 3-Phosphonooxypyruvate | cytosol | 2.6.1.52 | - | -
L-2,4-diaminobutyrate:2-oxoglutarate 4-aminotransferase | L-Glutamate + L-Aspartate4-semialdehyde <=> 2-Oxoglutarate + L-2,4-Diaminobutyrate | cytosol | 2.6.1.76 | - | -
L-2,4-diaminobutanoate carboxy-lyase | H+ + L-2,4-Diaminobutyrate => CO2 + 1,3-Propanediamine | cytosol | 4.1.1.86 | - | -
3-Phospho-D-glycerate:NAD+ 2-oxidoreductase | NADH + H+ + 3-Phosphonooxypyruvate => NAD + 3-Phosphoglycerate | cytosol | 1.1.1.95 | - | -
L-Serine:glyoxylate aminotransferase | Glyoxalate + L-Serine <=> Glycine + Hydroxypyruvate | cytosol | 2.6.1.45 | - | -
L-Threonine acetaldehyde-lyase | Glycine + Acetaldehyde => L-Threonine | cytosol | 4.1.2.5 | - | -
L-threonine ammonia-lyase | L-Threonine => NH3 + 2-Oxobutyrate | cytosol | 4.3.1.19 | - | -
L-Cystathionine Lysteine-lyase (deaminating) | H2O + Cystathionine <=> NH3 + L-Cysteine + 2-Oxobutyrate | cytosol | 4.4.1.1 | - | -
5,10-Methylenetetrahydrofolate:glycine hydroxymethyltransferase | H2O + Glycine + 5-10-Methylenetetrahydrofolate <=> L-Serine + Tetrahydrofolate | cytosol | 2.1.2.1 | - | -
L-serine ammonia-lyase | L-Serine => NH3 + Pyruvate | cytosol | 4.2.1.13, 4.3.1.15, 4.3.1.17, 4.3.1.19 | - | -
L-Serine:pyruvate aminotransferase | Pyruvate + L-Serine <=> L-Alanine + Hydroxypyruvate | cytosol | 2.6.1.51 | - | -
L-Serine hydro-lyase (adding indoleglycerol-phosphate) | L-Serine + Indoleglycerol phosphate => H2O + L-Tryptophan + Glyceraldehyde3-phosphate | cytosol | 4.2.1.20 | - | -
CDPdiacylglycerol:L-serine 3-O-phosphatidyltransferase | L-Serine + CDP-diacylglycerol => CMP + H+ + ps_BS | cytosol | 2.7.8.8 | - | -
S-aminomethyldihydrolipoylprotein:(6S)-tetrahydrofolate | Tetrahydrofolate + S-Aminomethyldihydrolipoylprotein <=> NH3 + 5-10-Methylenetetrahydrofolate + Dihydrolipolprotein | cytosol | 2.1.2.10 | - | -
dihydrolipoylprotein:NAD+ oxidoreductase | NAD + Dihydrolipolprotein <=> NADH + H+ + Lipoylprotein | cytosol | 1.8.1.4 | - | -
glycine:lipoylprotein oxidoreductase (decarboxylating and | Glycine + H+ + Lipoylprotein => CO2 + S-Aminomethyldihydrolipoylprotein | cytosol | 1.4.4.2 | - | -
ATP:L-aspartate 4-phosphotransferase | ATP + L-Aspartate + H+ <=> ADP + 4-Phospho-L-aspartate | cytosol | 2.7.2.4 | - | -
L-Aspartate-4-semialdehyde:NADP+ oxidoreductase (phosphorylating) | NADP + Phosphate + L-Aspartate4-semialdehyde <=> NADPH + 4-Phospho-L-aspartate | cytosol | 1.2.1.11 | - | -
L-O-Phosphoserine phosphohydrolase | H2O + phosphoserine => Phosphate + L-Serine + H+ | cytosol | 3.1.3.3 | - | -
Sarcosine:oxygen oxidoreductase (demethylating) | H2O + O2 + Sarcosine => H2O2 + Glycine + Formaldehyde | cytosol | 1.5.3.1 | - | -
L-Threonine:NAD+ oxidoreductase | NADH + H+ + L-2-Amino-acetoacetate => NAD + L-Threonine | cytosol | 1.1.1.103 | - | -
L-Homoserine:NAD+ oxidoreductase | NADH + H+ + L-Aspartate4-semialdehyde => NAD + L-Homoserine | cytosol | 1.1.1.3 | - | -
ATP:L-homoserine O-phosphotransferase | ATP + L-Homoserine => ADP + O-Phospho-L-homoserine | cytosol | 2.7.1.39 | - | -
O-Phospho-L-homoserine phospho-lyase (adding water) | H2O + O-Phospho-L-homoserine => Phosphate + H+ + L-Threonine | cytosol | 4.2.3.1, 4.2.99.2 | - | -
L-Homoserine:NADP+ oxidoreductase | NADPH + H+ + L-Aspartate4-semialdehyde => NADP + L-Homoserine | cytosol | 1.1.1.3 | - | -
L-Allothreonine acetaldehyde-lyase | L-Allothreonine => Glycine + Acetaldehyde | cytosol | 4.1.2.5 | - | -

Subsystem: Glycine, serine and threonine metabolism